Tyrosine metabolism in Filifactor alocis (strain ATCC 35896 / D40 B5)
Subsystem of Path2Models BMID000000140685, a genome-scale metabolic model of Filifactor alocis (strain ATCC 35896 / D40 B5). It holds 3 reactions and 2 genes.
The model assigns no subsystems; reactions are grouped by the KEGG pathway of their KEGG reaction, so a group may be only a fragment of its pathway. Arrows are two-way because the pipeline did not curate directions.

reaction | equation | compartment | EC | gene rule | PMID
L-tyrosine:2-oxoglutarate aminotransferase | 2-oxoglutarate + L-tyrosine zwitterion <-> 3-(4-hydroxyphenyl)pyruvate + L-glutamate | intracellular | 2.6.1.1, 2.6.1.5, 2.6.1.57, 2.6.1.9 | HMPREF0389_RS00695 [HMPREF0389_00493] or HMPREF0389_RS04470 [HMPREF0389_01442] | -
L-Tyrosine:oxygen oxidoreductase (deaminating) | H(+) + H2O + dioxygen + L-tyrosine zwitterion <-> H(+) + NH4(+) + 3-(4-hydroxyphenyl)pyruvate + hydrogen peroxide | intracellular | 1.4.3.2 | HMPREF0389_RS00695 [HMPREF0389_00493] or HMPREF0389_RS04470 [HMPREF0389_01442] | -
L-tyrosine:pyruvate aminotransferase | pyruvate + L-tyrosine zwitterion <-> 3-(4-hydroxyphenyl)pyruvate + L-alanine zwitterion | intracellular | 2.6.1.58 | HMPREF0389_RS00695 [HMPREF0389_00493] or HMPREF0389_RS04470 [HMPREF0389_01442] | -

Genes: HMPREF0389_RS00695, HMPREF0389_RS04470